One subsystem of AGORA2 Lactobacillus johnsonii pf01, a genome-scale metabolic model of Lactobacillus johnsonii pf01, version 2.01: 7 reactions and 7 genes.
Reactions are grouped by the subsystem they have in other AGORA2 strains.

- Digalacturonate + H2O <=> 2 D-Galacturonate in the cytoplasm. Digalacturonate hydrolase, encoded by PF01_RS08555.
- H2O + Stachyose <=> D-Galactose + Raffinose in the cytoplasm. a-galactosidase (stachyose) (EC 3.2.1.22), encoded by PF01_RS08770 or WP_004898862.1.
- H2O + Raffinose => D-Galactose + Sucrose in the cytoplasm. Raffinose galactohydrolase (EC 3.2.1.22), encoded by PF01_RS08770 or WP_004898862.1.
- H2O + Sucrose => D-Fructose + D-glucose in the cytoplasm. sucrose hydrolyzing enzyme (EC 3.2.1.26), encoded by PF01_RS08515.
- H2O + Raffinose => D-Fructose + Melibiose in the cytoplasm. raffinose hydrolyzing enzyme (EC 3.2.1.26), encoded by PF01_RS00455 or PF01_RS06835.
- H2O + Melibiose => D-Galactose + D-glucose in the cytoplasm. a-galactosidase (melibiose) (EC 3.2.1.22), encoded by PF01_RS08770 or WP_004898862.1.
- Benzaldehyde cyanohydrin + Vicianose <=> H2O + (R)-Vicianin in the cytoplasm. Vicianin hydrolase, encoded by PF01_RS06265.

Subsystem: Plant polysaccharide degradation